KBase model GCF_000014805.1: Reactions with no subsystem (part 1 of 2)
Organism: Aeromonas hydrophila subsp. hydrophila ATCC 7966
216 reactions and 195 genes.

- ATP + CoA + fa6 → PPi + AMP + fa6coa in the cytosol. FACOAL160(ISO) (EC 6.2.1.3), encoded by AHA_RS03640 [AHA_0722] and AHA_RS21080 [AHA_4174] and AHA_RS09555 [AHA_1893] and AHA_RS16285 [AHA_3218] and fadD [AHA_2204].
- fa6coa + 1-isohexadecanoyl-sn-glycerol 3-phosphate → CoA + H+ + 1,2-diisohexadecanoyl-sn-glycerol 3-phosphate in the cytosol. isohexadecanoyl-1-acylglycerol-3-phosphate O-acyltransferase (EC 2.3.1.51), encoded by AHA_RS18900 [AHA_3740].
- CTP + 1,2-diisohexadecanoyl-sn-glycerol 3-phosphate ⇌ PPi + H+ + CDP-1,2-diisohexadecanoylglycerol in the cytosol. isohexadecanoyl-phosphatidate cytidylyltransferase (EC 2.7.7.41), encoded by AHA_RS05945 [AHA_1178].
- L-Serine + CDP-1,2-diisohexadecanoylglycerol → CMP + 2 H+ + Diisohexadecanoylphosphatidylserine in the cytosol. isohexadecanoyl-CDPdiacylglycerol-serine O-phosphatidyltransferase (EC 2.7.8.8), encoded by pssA [AHA_0285].
- 2 H+ + Diisohexadecanoylphosphatidylserine ⇌ CO2 + Diisohexadecanoylphosphatidylethanolamine in the cytosol. isohexadecanoyl-phosphatidylserine decarboxylase (EC 4.1.1.65), encoded by AHA_RS20630 [AHA_4084] and asd [AHA_3461].
- Glycerol-3-phosphate + CDP-1,2-diisohexadecanoylglycerol ⇌ CMP + Diisohexadecanoylphosphatidylglycerophosphate in the cytosol. isohexadecanoyl-CDPdiacylglycerol:sn-glycerol-3-phosphate 3-phosphatidyltransferase (EC 2.7.8.5), encoded by pgsA [AHA_2772].
- H2O + Diisohexadecanoylphosphatidylglycerophosphate → Phosphate + H+ + Diisohexadecanoylphosphatidylglycerol in the cytosol. isohexadecanoyl-Phosphatidylglycerophosphate phosphohydrolase (EC 3.1.3.27), encoded by AHA_RS16820 [AHA_3326] or AHA_RS13555 [AHA_2684].
- 2 Diisohexadecanoylphosphatidylglycerol ⇌ Glycerol + Isohexadecanoylcardiolipin (B. subtilis) in the cytosol. isohexadecanoyl-cardiolipin synthase, encoded by cls [AHA_1308] and AHA_RS01815 [AHA_0365].
- 2 Phosphatidylglycerol dioctadecanoyl ⇌ Glycerol + Stearoylcardiolipin (B. subtilis) in the cytosol. stearoyl-cardiolipin synthase, encoded by cls [AHA_1308] and AHA_RS01815 [AHA_0365].
- 2 Diisoheptadecanoylphosphatidylglycerol ⇌ Glycerol + Isoheptadecanoylcardiolipin (B. subtilis) in the cytosol. isoheptadecanoyl-cardiolipin synthase, encoded by cls [AHA_1308] and AHA_RS01815 [AHA_0365].
- 2 Dianteisoheptadecanoylphosphatidylglycerol ⇌ Glycerol + Anteisoheptadecanoylcardiolipin (B. subtilis) in the cytosol. anteisoheptadecanoyl-cardiolipin synthase, encoded by cls [AHA_1308] and AHA_RS01815 [AHA_0365].
- 2 Phosphatidylglycerol ditetradecanoyl ⇌ Glycerol + Myristoylcardiolipin (B. subtilis) in the cytosol. myristoyl-cardiolipin synthase, encoded by cls [AHA_1308] and AHA_RS01815 [AHA_0365].
- 2 Diisopentadecanoylphosphatidylglycerol ⇌ Glycerol + Isopentadecanoylcardiolipin (B. subtilis) in the cytosol. isopentadecanoyl-cardiolipin synthase, encoded by cls [AHA_1308] and AHA_RS01815 [AHA_0365].
- 2 Phosphatidylglycerol dihexadecanoyl ⇌ Glycerol + Palmitoylcardiolipin (B. subtilis) in the cytosol. palmitoyl-cardiolipin synthase, encoded by cls [AHA_1308] and AHA_RS01815 [AHA_0365].
- 2 Diisotetradecanoylphosphatidylglycerol ⇌ Glycerol + Isotetradecanoylcardiolipin (B. subtilis) in the cytosol. isotetradecanoyl-cardiolipin synthase, encoded by cls [AHA_1308] and AHA_RS01815 [AHA_0365].
- 2 Dianteisopentadecanoylphosphatidylglycerol ⇌ Glycerol + Anteisopentadecanoylcardiolipin (B. subtilis) in the cytosol. anteisopentadecanoyl-cardiolipin synthase, encoded by cls [AHA_1308] and AHA_RS01815 [AHA_0365].
- 35.5403 H2O + 40.1102 ATP + 0.00309647 NAD + 0.00309647 NADP + 0.00309647 CoA + 0.00309647 FAD + 0.00309647 Pyridoxal phosphate + 0.00309647 S-Adenosyl-L-methionine + 0.219088 L-Glutamate + 0.00309647 Heme + 0.00309647 Mn2+ + 0.50987 Glycine + 0.00309647 Zn2+ + 0.427934 L-Alanine + 0.135407 GTP + 0.285438 L-Lysine + 0.200831 L-Aspartate + 0.00309647 GSH + 0.00309647 Sulfate + 0.246697 L-Arginine + 0.0841036 CTP + 0.219088 L-Glutamine + 0.179456 L-Serine + 0.00309647 TPP + 0.00309647 Cu2+ + 0.127801 L-Methionine + 0.0908319 UTP + 0.00309647 Ca2+ + 0.0472019 L-Tryptophan + 0.154519 L-Phenylalanine + 0.120677 L-Tyrosine + 0.0761465 L-Cysteine + 0.00309647 Tetrahydrofolate + 0.00309647 Cl- + 0.375389 L-Leucine + 0.0123345 dATP + 0.00309647 Putrescine + 0.0792636 L-Histidine + 0.184355 L-Proline + 0.200831 L-Asparagine + 0.00309647 Co2+ + 0.352233 L-Valine + 0.211073 L-Threonine + 0.00309647 Calomide + 0.00309647 10-Formyltetrahydrofolate + 0.00309647 K+ + 0.00309647 Riboflavin + 0.0197031 dGTP + 0.00309647 Mg + 0.00309647 Spermidine + 0.241799 L-Isoleucine + 0.00309647 5-Methyltetrahydrofolate + 0.0197031 dCTP + 0.0123345 TTP + 0.00309647 Siroheme + 0.0250106 Bactoprenyl diphosphate + 0.00309647 Fe2+ + 0.00309647 fe3 + 0.00309647 ACP + 0.00309647 2-Demethylmenaquinone 8 + 0.0250106 core oligosaccharide lipid A + 0.00309647 Menaquinone 8 + 0.010648 phosphatidylethanolamine dioctadecanoyl + 0.010648 Phosphatidylglycerol dioctadecanoyl + 0.00309647 Ubiquinone-8 + 0.0250106 Peptidoglycan polymer (n subunits) + 0.010648 Diisoheptadecanoylphosphatidylethanolamine + 0.010648 Dianteisoheptadecanoylphosphatidylethanolamine + 0.010648 Diisoheptadecanoylphosphatidylglycerol + 0.010648 Dianteisoheptadecanoylphosphatidylglycerol + 0.010648 Stearoylcardiolipin (B. subtilis) + 0.010648 Isoheptadecanoylcardiolipin (B. subtilis) + 0.010648 Anteisoheptadecanoylcardiolipin (B. subtilis) + Protein biosynthesis + DNA replication + RNA transcription → 40 ADP + 39.9969 Phosphate + 0.484593 PPi + 40 H+ + 0.00309647 Dimethylbenzimidazole + 0.00309647 Cobinamide + Biomass + 0.00309647 apo-ACP + 0.0250106 Peptidoglycan polymer (n-1 subunits) in the cytosol. GramNegativeBiomass auto biomass, no gene assigned.
- Undecaprenyl-diphospho-N-acetylmuramoyl--N-acetylglucosamine-L-ala-D-glu-meso-2-6-diaminopimeloyl-D-ala-D-ala + Peptidoglycan polymer (n-1 subunits) ⇌ Bactoprenyl diphosphate + Peptidoglycan polymer (n subunits) in the cytosol. Peptidoglycan subunit synthesis, encoded by mrcB [AHA_3530] and AHA_RS16170 [AHA_3195].
- ATP + 1,2-Diisohexadecanoyl-sn-glycerol ⇌ ADP + 1,2-diisohexadecanoyl-sn-glycerol 3-phosphate in the cytosol. isohexadecanoyl-Diacylglycerol kinase (EC 2.7.1.107), encoded by AHA_RS13810 [AHA_2732].
- Glycerol-3-phosphate + fa6coa → CoA + 1-isohexadecanoyl-sn-glycerol 3-phosphate in the cytosol. isohexadecanoyl-glycerol-3-phosphate O-acyltransferase (EC 2.3.1.15), encoded by plsB [AHA_0182] or (plsY [AHA_3846] and plsX [AHA_2248]).
- CoA + 2 H+ + 14-methyl-pentadecanoyl-ACP ⇌ fa6coa + ACP in the cytosol. 14-methyl-pentadecanoyl-ACP:[acyl-carrier-protein] transferase (EC 2.3.1.0), encoded by fabD [AHA_2250].
- CoA + Myristoyl-ACP ⇌ Myristoyl-CoA + ACP in the cytosol. [Acyl-carrier-protein] acetyltransferase, encoded by fabD [AHA_2250].
- Glycerol-3-phosphate + Myristoyl-CoA → CoA + 1-tetradecanoyl-sn-glycerol 3-phosphate in the cytosol. myristoyl-glycerol-3-phosphate O-acyltransferase (EC 2.3.1.15), encoded by plsB [AHA_0182] or (plsY [AHA_3846] and plsX [AHA_2248]).
- H+ + Myristoyl-CoA + 1-tetradecanoyl-sn-glycerol 3-phosphate → CoA + 1,2-ditetradecanoyl-sn-glycerol 3-phosphate in the cytosol. myristoyl-1-acylglycerol-3-phosphate O-acyltransferase (EC 2.3.1.51), encoded by AHA_RS18900 [AHA_3740].
- CoA + H+ + Octodecanoyl-ACP ⇌ strcoa + ACP in the cytosol. stearyl-ACP:[acyl-carrier-protein] transferase (EC 2.3.1.3), encoded by fabD [AHA_2250].
- H+ + strcoa + 1-octadecanoyl-sn-glycerol 3-phosphate → CoA + 1,2-dioctadecanoyl-sn-glycerol 3-phosphate in the cytosol. stearoyl-1-acylglycerol-3-phosphate O-acyltransferase (EC 2.3.1.51), encoded by AHA_RS18900 [AHA_3740].
- CoA + 2 H+ + 13-methyl-tetra-decanoyl-ACP ⇌ fa3coa + ACP in the cytosol. 13-methyl-tetra-decanoyl-ACP:[acyl-carrier-protein] transferase (EC 2.3.1.0), encoded by fabD [AHA_2250].
- Glycerol-3-phosphate + fa3coa → CoA + 1-isopentadecanoyl-sn-glycerol 3-phosphate in the cytosol. isopentadecanoyl-glycerol-3-phosphate O-acyltransferase (EC 2.3.1.15), encoded by plsB [AHA_0182] or (plsY [AHA_3846] and plsX [AHA_2248]).
- fa3coa + 1-isopentadecanoyl-sn-glycerol 3-phosphate → CoA + H+ + 1,2-diisopentadecanoyl-sn-glycerol 3-phosphate in the cytosol. isopentadecanoyl-1-acylglycerol-3-phosphate O-acyltransferase (EC 2.3.1.51), encoded by AHA_RS18900 [AHA_3740].
- ATP + 1,2-Diisopentadecanoyl-sn-glycerol ⇌ ADP + 1,2-diisopentadecanoyl-sn-glycerol 3-phosphate in the cytosol. isopentadecanoyl-Diacylglycerol kinase (EC 2.7.1.107), encoded by AHA_RS13810 [AHA_2732].
- CTP + 1,2-diisopentadecanoyl-sn-glycerol 3-phosphate ⇌ PPi + H+ + CDP-1,2-diisopentadecanoylglycerol in the cytosol. isopentadecanoyl-phosphatidate cytidylyltransferase (EC 2.7.7.41), encoded by AHA_RS05945 [AHA_1178].
- Glycerol-3-phosphate + CDP-1,2-diisopentadecanoylglycerol ⇌ CMP + Diisopentadecanoylphosphatidylglycerophosphate in the cytosol. isopentadecanoyl-CDPdiacylglycerol:sn-glycerol-3-phosphate 3-phosphatidyltransferase (EC 2.7.8.5), encoded by pgsA [AHA_2772].
- H2O + Diisopentadecanoylphosphatidylglycerophosphate → Phosphate + H+ + Diisopentadecanoylphosphatidylglycerol in the cytosol. isopentadecanoyl-Phosphatidylglycerophosphate phosphohydrolase (EC 3.1.3.27), encoded by AHA_RS16820 [AHA_3326] or AHA_RS13555 [AHA_2684].
- L-Serine + CDP-1,2-diisopentadecanoylglycerol → CMP + 2 H+ + Diisopentadecanoylphosphatidylserine in the cytosol. isopentadecanoyl-CDPdiacylglycerol-serine O-phosphatidyltransferase (EC 2.7.8.8), encoded by pssA [AHA_0285].
- 2 H+ + Diisopentadecanoylphosphatidylserine ⇌ CO2 + Diisopentadecanoylphosphatidylethanolamine in the cytosol. isopentadecanoyl-phosphatidylserine decarboxylase (EC 4.1.1.65), encoded by AHA_RS20630 [AHA_4084] and asd [AHA_3461].
- 2-Methylbutyryl-CoA + ACP ⇌ CoA + H+ + 2-methylbutyryl-ACP in the cytosol. 2-methylbutanoyl-CoA:[acyl-carrier-protein] transferase (EC 2.3.1.0), encoded by fabD [AHA_2250].
- Malonyl-acyl-carrierprotein- + 2-methylbutyryl-ACP → CO2 + ACP + 4-methyl-3-oxo-hexanoyl-ACP in the cytosol. 4-methyl-3-oxo-hexanoyl-ACP:malonyl-[acyl-carrier-protein] C-acyltransferase (decarboxylating) (EC 2.3.1.0), encoded by AHA_RS11370 [AHA_2249] and fabF [AHA_2253] and AHA_RS05215 [AHA_1040].
- Isobutyryl-CoA + ACP ⇌ CoA + H+ + isobutyryl-ACP in the cytosol. 2-methylpropionyl-CoA:[acyl-carrier-protein] transferase (EC 2.3.1.0), encoded by fabD [AHA_2250].
- Malonyl-acyl-carrierprotein- + isobutyryl-ACP → CO2 + ACP + 4-methyl-3-oxo-pentanoyl-ACP in the cytosol. 2-methylpropionyl-ACP:malonyl-[acyl-carrier-protein] C-acyltransferase (decarboxylating) (EC 2.3.1.0), encoded by AHA_RS11370 [AHA_2249] and fabF [AHA_2253] and AHA_RS05215 [AHA_1040].
- CoA + 2 H+ + 14-methyl-hexa-decanoyl-ACP ⇌ fa12coa + ACP in the cytosol. 14-methyl-hexa-decanoyl-ACP:[acyl-carrier-protein] transferase (EC 2.3.1.0), encoded by fabD [AHA_2250].
- fa12coa + 1-anteisoheptadecanoyl-sn-glycerol 3-phosphate → CoA + H+ + 1,2-dianteisoheptadecanoyl-sn-glycerol 3-phosphate in the cytosol. anteisoheptadecanoyl-1-acylglycerol-3-phosphate O-acyltransferase (EC 2.3.1.51), encoded by AHA_RS18900 [AHA_3740].
- ATP + 1,2-Dianteisoheptadecanoyl-sn-glycerol ⇌ ADP + 1,2-dianteisoheptadecanoyl-sn-glycerol 3-phosphate in the cytosol. anteisoheptadecanoyl-Diacylglycerol kinase (EC 2.7.1.107), encoded by AHA_RS13810 [AHA_2732].
- CTP + 1,2-dianteisoheptadecanoyl-sn-glycerol 3-phosphate ⇌ PPi + H+ + CDP-1,2-dianteisoheptadecanoylglycerol in the cytosol. anteisoheptadecanoyl-phosphatidate cytidylyltransferase (EC 2.7.7.41), encoded by AHA_RS05945 [AHA_1178].
- L-Serine + CDP-1,2-dianteisoheptadecanoylglycerol → CMP + 2 H+ + Dianteisoheptadecanoylphosphatidylserine in the cytosol. anteisoheptadecanoyl-CDPdiacylglycerol-serine O-phosphatidyltransferase (EC 2.7.8.8), encoded by pssA [AHA_0285].
- 2 H+ + Dianteisoheptadecanoylphosphatidylserine ⇌ CO2 + Dianteisoheptadecanoylphosphatidylethanolamine in the cytosol. anteisoheptadecanoyl-phosphatidylserine decarboxylase (EC 4.1.1.65), encoded by AHA_RS20630 [AHA_4084] and asd [AHA_3461].
- Glycerol-3-phosphate + CDP-1,2-dianteisoheptadecanoylglycerol ⇌ CMP + Dianteisoheptadecanoylphosphatidylglycerophosphate in the cytosol. anteisoheptadecanoyl-CDPdiacylglycerol:sn-glycerol-3-phosphate 3-phosphatidyltransferase (EC 2.7.8.5), encoded by pgsA [AHA_2772].
- H2O + Dianteisoheptadecanoylphosphatidylglycerophosphate → Phosphate + H+ + Dianteisoheptadecanoylphosphatidylglycerol in the cytosol. anteisoheptadecanoyl-Phosphatidylglycerophosphate phosphohydrolase (EC 3.1.3.27), encoded by AHA_RS16820 [AHA_3326] or AHA_RS13555 [AHA_2684].
- Glycerol-3-phosphate + fa12coa → CoA + 1-anteisoheptadecanoyl-sn-glycerol 3-phosphate in the cytosol. anteisoheptadecanoyl-glycerol-3-phosphate O-acyltransferase (EC 2.3.1.15), encoded by plsB [AHA_0182] or (plsY [AHA_3846] and plsX [AHA_2248]).
- CoA + 2 H+ + 12-methyl-tetra-decanoyl-ACP ⇌ fa4coa + ACP in the cytosol. 12-methyl-tetra-decanoyl-ACP:[acyl-carrier-protein] transferase (EC 2.3.1.0), encoded by fabD [AHA_2250].
- Glycerol-3-phosphate + fa4coa → CoA + 1-anteisopentadecanoyl-sn-glycerol 3-phosphate in the cytosol. anteisopentadecanoyl-glycerol-3-phosphate O-acyltransferase (EC 2.3.1.15), encoded by plsB [AHA_0182] or (plsY [AHA_3846] and plsX [AHA_2248]).
- fa4coa + 1-anteisopentadecanoyl-sn-glycerol 3-phosphate → CoA + H+ + 1,2-dianteisopentadecanoyl-sn-glycerol 3-phosphate in the cytosol. anteisopentadecanoyl-1-acylglycerol-3-phosphate O-acyltransferase (EC 2.3.1.51), encoded by AHA_RS18900 [AHA_3740].
- CTP + 1,2-dianteisopentadecanoyl-sn-glycerol 3-phosphate ⇌ PPi + H+ + CDP-1,2-dianteisopentadecanoylglycerol in the cytosol. anteisopentadecanoyl-phosphatidate cytidylyltransferase (EC 2.7.7.41), encoded by AHA_RS05945 [AHA_1178].
- L-Serine + CDP-1,2-dianteisopentadecanoylglycerol → CMP + 2 H+ + Dianteisopentadecanoylphosphatidylserine in the cytosol. anteisopentadecanoyl-CDPdiacylglycerol-serine O-phosphatidyltransferase (EC 2.7.8.8), encoded by pssA [AHA_0285].
- 2 H+ + Dianteisopentadecanoylphosphatidylserine ⇌ CO2 + Dianteisopentadecanoylphosphatidylethanolamine in the cytosol. anteisopentadecanoyl-phosphatidylserine decarboxylase (EC 4.1.1.65), encoded by AHA_RS20630 [AHA_4084] and asd [AHA_3461].
- Glycerol-3-phosphate + CDP-1,2-dianteisopentadecanoylglycerol ⇌ CMP + Dianteisopentadecanoylphosphatidylglycerophosphate in the cytosol. anteisopentadecanoyl-CDPdiacylglycerol:sn-glycerol-3-phosphate 3-phosphatidyltransferase (EC 2.7.8.5), encoded by pgsA [AHA_2772].
- H2O + Dianteisopentadecanoylphosphatidylglycerophosphate → Phosphate + H+ + Dianteisopentadecanoylphosphatidylglycerol in the cytosol. anteisopentadecanoyl-Phosphatidylglycerophosphate phosphohydrolase (EC 3.1.3.27), encoded by AHA_RS16820 [AHA_3326] or AHA_RS13555 [AHA_2684].
- ATP + 1,2-Dianteisopentadecanoyl-sn-glycerol ⇌ ADP + 1,2-dianteisopentadecanoyl-sn-glycerol 3-phosphate in the cytosol. anteisopentadecanoyl-Diacylglycerol kinase (EC 2.7.1.107), encoded by AHA_RS13810 [AHA_2732].
- CoA + 2 H+ + 12-methyl-tridecanoyl-ACP ⇌ fa1coa + ACP in the cytosol. 12-methyl-tridecanoyl-ACP:[acyl-carrier-protein] transferase (EC 2.3.1.0), encoded by fabD [AHA_2250].
- fa1coa + 1-isotetradecanoyl-sn-glycerol 3-phosphate → CoA + H+ + 1,2-diisotetradecanoyl-sn-glycerol 3-phosphate in the cytosol. isotetradecanoyl-1-acylglycerol-3-phosphate O-acyltransferase (EC 2.3.1.51), encoded by AHA_RS18900 [AHA_3740].
- CTP + 1,2-diisotetradecanoyl-sn-glycerol 3-phosphate ⇌ PPi + H+ + CDP-1,2-diisotetradecanoylglycerol in the cytosol. isotetradecanoyl-phosphatidate cytidylyltransferase (EC 2.7.7.41), encoded by AHA_RS05945 [AHA_1178].
- L-Serine + CDP-1,2-diisotetradecanoylglycerol → CMP + 2 H+ + Diisotetradecanoylphosphatidylserine in the cytosol. isotetradecanoyl-CDPdiacylglycerol-serine O-phosphatidyltransferase (EC 2.7.8.8), encoded by pssA [AHA_0285].
- 2 H+ + Diisotetradecanoylphosphatidylserine ⇌ CO2 + Diisotetradecanoylphosphatidylethanolamine in the cytosol. isotetradecanoyl-phosphatidylserine decarboxylase (EC 4.1.1.65), encoded by AHA_RS20630 [AHA_4084] and asd [AHA_3461].
- Glycerol-3-phosphate + CDP-1,2-diisotetradecanoylglycerol ⇌ CMP + Diisotetradecanoylphosphatidylglycerophosphate in the cytosol. isotetradecanoyl-CDPdiacylglycerol:sn-glycerol-3-phosphate 3-phosphatidyltransferase (EC 2.7.8.5), encoded by pgsA [AHA_2772].
- H2O + Diisotetradecanoylphosphatidylglycerophosphate → Phosphate + H+ + Diisotetradecanoylphosphatidylglycerol in the cytosol. isotetradecanoyl-Phosphatidylglycerophosphate phosphohydrolase (EC 3.1.3.27), encoded by AHA_RS16820 [AHA_3326] or AHA_RS13555 [AHA_2684].
- ATP + 1,2-Diisotetradecanoyl-sn-glycerol ⇌ ADP + 1,2-diisotetradecanoyl-sn-glycerol 3-phosphate in the cytosol. isotetradecanoyl-Diacylglycerol kinase (EC 2.7.1.107), encoded by AHA_RS13810 [AHA_2732].
- Glycerol-3-phosphate + fa1coa → CoA + 1-isotetradecanoyl-sn-glycerol 3-phosphate in the cytosol. isotetradecanoyl-glycerol-3-phosphate O-acyltransferase (EC 2.3.1.15), encoded by plsB [AHA_0182] or (plsY [AHA_3846] and plsX [AHA_2248]).
- CoA + 2 H+ + 15-methyl-hexa-decanoyl-ACP ⇌ fa11coa + ACP in the cytosol. 15-methyl-hexa-decanoyl-ACP:[acyl-carrier-protein] transferase (EC 2.3.1.0), encoded by fabD [AHA_2250].
- Glycerol-3-phosphate + fa11coa → CoA + 1-isoheptadecanoyl-sn-glycerol 3-phosphate in the cytosol. isoheptadecanoyl-glycerol-3-phosphate O-acyltransferase (EC 2.3.1.15), encoded by plsB [AHA_0182] or (plsY [AHA_3846] and plsX [AHA_2248]).
- fa11coa + 1-isoheptadecanoyl-sn-glycerol 3-phosphate → CoA + H+ + 1,2-diisoheptadecanoyl-sn-glycerol 3-phosphate in the cytosol. isoheptadecanoyl-1-acylglycerol-3-phosphate O-acyltransferase (EC 2.3.1.51), encoded by AHA_RS18900 [AHA_3740].
- ATP + 1,2-Diisoheptadecanoyl-sn-glycerol ⇌ ADP + 1,2-diisoheptadecanoyl-sn-glycerol 3-phosphate in the cytosol. isoheptadecanoyl-Diacylglycerol kinase (EC 2.7.1.107), encoded by AHA_RS13810 [AHA_2732].
- CTP + 1,2-diisoheptadecanoyl-sn-glycerol 3-phosphate ⇌ PPi + H+ + CDP-1,2-diisoheptadecanoylglycerol in the cytosol. isoheptadecanoyl-phosphatidate cytidylyltransferase (EC 2.7.7.41), encoded by AHA_RS05945 [AHA_1178].
- L-Serine + CDP-1,2-diisoheptadecanoylglycerol → CMP + 2 H+ + Diisoheptadecanoylphosphatidylserine in the cytosol. isoheptadecanoyl-CDPdiacylglycerol-serine O-phosphatidyltransferase (EC 2.7.8.8), encoded by pssA [AHA_0285].
- 2 H+ + Diisoheptadecanoylphosphatidylserine ⇌ CO2 + Diisoheptadecanoylphosphatidylethanolamine in the cytosol. isoheptadecanoyl-phosphatidylserine decarboxylase (EC 4.1.1.65), encoded by AHA_RS20630 [AHA_4084] and asd [AHA_3461].
- Glycerol-3-phosphate + CDP-1,2-diisoheptadecanoylglycerol ⇌ CMP + Diisoheptadecanoylphosphatidylglycerophosphate in the cytosol. isoheptadecanoyl-CDPdiacylglycerol:sn-glycerol-3-phosphate 3-phosphatidyltransferase (EC 2.7.8.5), encoded by pgsA [AHA_2772].
- H2O + Diisoheptadecanoylphosphatidylglycerophosphate → Phosphate + H+ + Diisoheptadecanoylphosphatidylglycerol in the cytosol. isoheptadecanoyl-Phosphatidylglycerophosphate phosphohydrolase (EC 3.1.3.27), encoded by AHA_RS16820 [AHA_3326] or AHA_RS13555 [AHA_2684].
- Isovaleryl-CoA + ACP ⇌ CoA + H+ + isovaleryl-ACP in the cytosol. 3-methylbutanoyl-CoA:[acyl-carrier-protein] transferase (EC 2.3.1.0), encoded by fabD [AHA_2250].
- Malonyl-acyl-carrierprotein- + isovaleryl-ACP → CO2 + ACP + 5-methyl-3-oxo-hexanoyl-ACP in the cytosol. 3-methylbutanoyl-ACP:malonyl-[acyl-carrier-protein] C-acyltransferase (decarboxylating) (EC 2.3.1.0), encoded by AHA_RS11370 [AHA_2249] and fabF [AHA_2253] and AHA_RS05215 [AHA_1040].
- NADPH + H+ + 5-methyl-3-oxo-hexanoyl-ACP ⇌ NADP + 5-methyl-3-hydroxy-hexanoyl-ACP in the cytosol. 5-methyl-3-oxo-hexanoyl-ACP:NADP+ oxidoreductase (EC 1.1.1.0), encoded by AHA_RS21085 [AHA_4175] and fabG [AHA_2251] and AHA_RS11500 [AHA_2275].
- 5-methyl-3-hydroxy-hexanoyl-ACP → H2O + 5-methyl-trans-hex-2-enoyl-ACP in the cytosol. 5-methyl-3-hydroxy-hexanoyl-ACP hydro-lyase (EC 4.2.1.0), no gene assigned.
- NADPH + H+ + 5-methyl-trans-hex-2-enoyl-ACP → NADP + 5-methyl-hexanoyl-ACP in the cytosol. 5-methyl-trans-hex-2-enoyl-ACP:NADP+ oxidoreductase (A-specific) (EC 1.3.1.0), no gene assigned.
- Malonyl-acyl-carrierprotein- + 5-methyl-hexanoyl-ACP → CO2 + ACP + 7-methyl-3-oxo-octanoyl-ACP in the cytosol. 5-methyl-hexanoyl-ACP:malonyl-[acyl-carrier-protein] C-acyltransferase (decarboxylating) (EC 2.3.1.0), encoded by AHA_RS11370 [AHA_2249] and fabF [AHA_2253] and AHA_RS05215 [AHA_1040].
- NADPH + H+ + 7-methyl-3-oxo-octanoyl-ACP ⇌ NADP + 7-methyl-3-hydroxy-octanoyl-ACP in the cytosol. 7-methyl-3-oxo-octanoyl-ACP:NADP+ oxidoreductase (EC 1.1.1.0), encoded by AHA_RS21085 [AHA_4175] and AHA_RS11500 [AHA_2275] and fabG [AHA_2251].
- 7-methyl-3-hydroxy-octanoyl-ACP → H2O + 7-methyl-trans-oct-2-enoyl-ACP in the cytosol. 7-methyl-3-hydroxy-octanoyl-ACP hydro-lyase (EC 4.2.1.0), no gene assigned.
- NADPH + H+ + 7-methyl-trans-oct-2-enoyl-ACP → NADP + 7-methyl-octanoyl-ACP in the cytosol. 7-methyl-trans-oct-2-enoyl-ACP:NADP+ oxidoreductase (A-specific) (EC 1.3.1.0), no gene assigned.
- Malonyl-acyl-carrierprotein- + 7-methyl-octanoyl-ACP → CO2 + ACP + 9-methyl-3-oxo-decanoyl-ACP in the cytosol. 7-methyl-octanoyl-ACP:malonyl-[acyl-carrier-protein] C-acyltransferase (decarboxylating) (EC 2.3.1.0), encoded by AHA_RS11370 [AHA_2249] and fabF [AHA_2253] and AHA_RS05215 [AHA_1040].
- NADPH + H+ + 9-methyl-3-oxo-decanoyl-ACP ⇌ NADP + 9-methyl-3-hydroxy-decanoyl-ACP in the cytosol. 9-methyl-3-oxo-decanoyl-ACP:NADP+ oxidoreductase (EC 1.1.1.0), encoded by AHA_RS21085 [AHA_4175] and fabG [AHA_2251] and AHA_RS11500 [AHA_2275].
- 9-methyl-3-hydroxy-decanoyl-ACP → H2O + 9-methyl-trans-dec-2-enoyl-ACP in the cytosol. 9-methyl-3-hydroxy-decanoyl-ACP hydro-lyase (EC 4.2.1.0), no gene assigned.
- NADH + H+ + 9-methyl-trans-dec-2-enoyl-ACP → NAD + 9-methyl-decanoyl-ACP in the cytosol. 9-methyl-trans-dec-2-enoyl-ACP:NAD+ oxidoreductase (A-specific) (EC 1.3.1.0), no gene assigned.
- Malonyl-acyl-carrierprotein- + 9-methyl-decanoyl-ACP → CO2 + ACP + 11-methyl-3-oxo-dodecanoyl-ACP in the cytosol. 9-methyl-decanoyl-ACP:malonyl-[acyl-carrier-protein] C-acyltransferase (decarboxylating) (EC 2.3.1.0), encoded by AHA_RS11370 [AHA_2249] and fabF [AHA_2253] and AHA_RS05215 [AHA_1040].
- NADPH + H+ + 11-methyl-3-oxo-dodecanoyl-ACP ⇌ NADP + 11-methyl-3-hydroxy-dodecanoyl-ACP in the cytosol. 11-methyl-3-oxo-dodecanoyl-ACP:NADP+ oxidoreductase (EC 1.1.1.0), encoded by AHA_RS21085 [AHA_4175] and fabG [AHA_2251] and AHA_RS11500 [AHA_2275].
- 11-methyl-3-hydroxy-dodecanoyl-ACP → H2O + 11-methyl-trans-dodec-2-enoyl-ACP in the cytosol. 11-methyl-3-hydroxy-dodecanoyl-ACP hydro-lyase (EC 4.2.1.0), no gene assigned.
- NADH + H+ + 11-methyl-trans-dodec-2-enoyl-ACP → NAD + 11-methyl-dodecanoyl-ACP in the cytosol. 11-methyl-trans-dodec-2-enoyl-ACP:NAD+ oxidoreductase (A-specific) (EC 1.3.1.0), no gene assigned.
- Malonyl-acyl-carrierprotein- + 11-methyl-dodecanoyl-ACP → CO2 + ACP + 13-methyl-3-oxo-tetra-decanoyl-ACP in the cytosol. 11-methyl-dodecanoyl-ACP:malonyl-[acyl-carrier-protein] C-acyltransferase (decarboxylating) (EC 2.3.1.0), encoded by AHA_RS11370 [AHA_2249] and fabF [AHA_2253] and AHA_RS05215 [AHA_1040].
- NADPH + H+ + 13-methyl-3-oxo-tetra-decanoyl-ACP ⇌ NADP + 13-methyl-3-hydroxy-tetra-decanoyl-ACP in the cytosol. 13-methyl-3-oxo-tetra-decanoyl-ACP:NADP+ oxidoreductase (EC 1.1.1.0), encoded by AHA_RS21085 [AHA_4175] and fabG [AHA_2251] and AHA_RS11500 [AHA_2275].
- 13-methyl-3-hydroxy-tetra-decanoyl-ACP → H2O + 13-methyl-trans-tetra-dec-2-enoyl-ACP in the cytosol. 13-methyl-3-hydroxy-tetra-decanoyl-ACP hydro-lyase (EC 4.2.1.0), no gene assigned.
- NADH + H+ + 13-methyl-trans-tetra-dec-2-enoyl-ACP → NAD + 13-methyl-tetra-decanoyl-ACP in the cytosol. 13-methyl-trans-tetra-dec-2-enoyl-ACP:NAD+ oxidoreductase (A-specific) (EC 1.3.1.0), no gene assigned.
- Malonyl-acyl-carrierprotein- + 13-methyl-tetra-decanoyl-ACP → CO2 + ACP + 15-methyl-3-oxo-hexa-decanoyl-ACP in the cytosol. 13-methyl-tetra-decanoyl-ACP:malonyl-[acyl-carrier-protein] C-acyltransferase (decarboxylating) (EC 2.3.1.0), encoded by AHA_RS11370 [AHA_2249] and fabF [AHA_2253] and AHA_RS05215 [AHA_1040].
- NADPH + H+ + 15-methyl-3-oxo-hexa-decanoyl-ACP ⇌ NADP + 15-methyl-3-hydroxy-hexa-decanoyl-ACP in the cytosol. 15-methyl-3-oxo-hexa-decanoyl-ACP:NADP+ oxidoreductase (EC 1.1.1.0), encoded by AHA_RS21085 [AHA_4175] and fabG [AHA_2251] and AHA_RS11500 [AHA_2275].
- 15-methyl-3-hydroxy-hexa-decanoyl-ACP → H2O + 15-methyl-trans-hexa-dec-2-enoyl-ACP in the cytosol. 15-methyl-3-hydroxy-hexa-decanoyl-ACP hydro-lyase (EC 4.2.1.0), no gene assigned.
- NADPH + H+ + 15-methyl-trans-hexa-dec-2-enoyl-ACP → NADP + 15-methyl-hexa-decanoyl-ACP in the cytosol. 15-methyl-trans-hexa-dec-2-enoyl-ACP:NADP+ oxidoreductase (A-specific) (EC 1.3.1.0), no gene assigned.
- NADPH + H+ + 4-methyl-3-oxo-pentanoyl-ACP ⇌ NADP + 4-methyl-3-hydroxy-pentanoyl-ACP in the cytosol. 4-methyl-3-oxo-pentanoyl-ACP:NADP+ oxidoreductase (EC 1.1.1.0), encoded by AHA_RS21085 [AHA_4175] and AHA_RS11500 [AHA_2275] and fabG [AHA_2251].
- NADPH + H+ + 4-methyl-3-oxo-hexanoyl-ACP ⇌ NADP + 4-methyl-3-hydroxy-hexanoyl-ACP in the cytosol. 4-methyl-3-oxo-hexanoyl-ACP:NADP+ oxidoreductase (EC 1.1.1.0), encoded by AHA_RS21085 [AHA_4175] and AHA_RS11500 [AHA_2275] and fabG [AHA_2251].
- 4-methyl-3-hydroxy-hexanoyl-ACP → H2O + 4-methyl-trans-hex-2-enoyl-ACP in the cytosol. 4-methyl-3-hydroxy-hexanoyl-ACP hydro-lyase (EC 4.2.1.0), no gene assigned.
- NADPH + H+ + 4-methyl-trans-hex-2-enoyl-ACP → NADP + 4-methyl-hexanoyl-ACP in the cytosol. 4-methyl-trans-hex-2-enoyl-ACP:NADP+ oxidoreductase (A-specific) (EC 1.3.1.0), no gene assigned.
- Malonyl-acyl-carrierprotein- + 4-methyl-hexanoyl-ACP → CO2 + ACP + 6-methyl-3-oxo-octanoyl-ACP in the cytosol. 4-methyl-hexanoyl-ACP:malonyl-[acyl-carrier-protein] C-acyltransferase (decarboxylating) (EC 2.3.1.0), encoded by AHA_RS11370 [AHA_2249] and fabF [AHA_2253] and AHA_RS05215 [AHA_1040].
- NADPH + H+ + 6-methyl-3-oxo-octanoyl-ACP ⇌ NADP + 6-methyl-3-hydroxy-octanoyl-ACP in the cytosol. 6-methyl-3-oxo-octanoyl-ACP:NADP+ oxidoreductase (EC 1.1.1.0), encoded by AHA_RS21085 [AHA_4175] and fabG [AHA_2251] and AHA_RS11500 [AHA_2275].
- 6-methyl-3-hydroxy-octanoyl-ACP → H2O + 6-methyl-trans-oct-2-enoyl-ACP in the cytosol. 6-methyl-3-hydroxy-octanoyl-ACP hydro-lyase (EC 4.2.1.0), no gene assigned.